One subsystem of iCN718 strain model 1400867.3, a genome-scale metabolic model of Acinetobacter baumannii strain 1400867.3: 9 reactions and 10 genes.

- Isocitrate ⇌ Glyoxylate + Succinate in the cytosol. Isocitrate lyase (EC 4.1.3.1), encoded by ABAYE2783.
- Acetyl-CoA + Glyoxylate + H2O → CoA + H+ + L-Malate in the cytosol. Malate synthase (EC 2.3.3.9), encoded by ABAYE2053.
- Formate + NAD+ → CO2 + NADH in the cytosol. Formate dehydrogenase (EC 1.2.1.2), encoded by ABAYE0850.
- Glycolaldehyde + H2O + NAD+ → Glycolate C2H3O3 + 2 H+ + NADH in the cytosol. Glycolaldehyde dehydrogenase (EC 1.2.1.21), no gene assigned.
- 2-Phosphoglycolate + H2O → Glycolate C2H3O3 + Phosphate in the cytosol. Phosphoglycolate phosphatase (EC 3.1.3.18), encoded by ABAYE0081 or ABAYE2988 or ABAYE3373 or ABAYE3498 or ABAYE3835.
- 2-Hydroxy-3-oxopropanoate + H+ + NADH ⇌ (R)-Glycerate + NAD+ in the cytosol. Tartronate semialdehyde reductase (EC 1.1.1, 1.1.1.60), encoded by ABAYE1786.
- 2-Hydroxy-3-oxopropanoate + H+ + NADPH ⇌ (R)-Glycerate + NADP+ in the cytosol. Tartronate semialdehyde reductase (NADP), encoded by ABAYE1786.
- NAD+ + L-tartrate ⇌ H+ + NADH + Oxaloglycolate C4H2O6 in the cytosol. Tartrate dehydrogenase (EC 1.1.1.93), encoded by ABAYE2964.
- NAD+ + Meso Tartaric acid C4H4O6 ⇌ H+ + NADH + Oxaloglycolate C4H2O6 in the cytosol. Tartrate dehydrogenase (EC 1.1.1.93), encoded by ABAYE2964.

Subsystem: Glyoxylate and dicarboxylate metabolism